One subsystem of GEM_coregene_L_jensenii_in_MRS (Wannesvb/2025_GEMS_syncom_vagina), a genome-scale metabolic model of Lactobacillus jensenii: 32 reactions and 21 genes.
The model file names no subsystems; reactions are grouped by the subsystem or pathway that their identifiers have in BiGG, VMH, KEGG or MetaCyc, so a group may be only a fragment of its pathway.

1. Acetaldehyde reversible transport
   Acetaldehyde [extracellular space] <-> Acetaldehyde [cytosol]
   Genes: none (spontaneous)

2. N-acetyl-D-mannosamine transport via PTS
   N-Acetyl-D-mannosamine [extracellular space] + Phosphoenolpyruvate [cytosol] -> N-Acetyl-D-mannosamine 6-phosphate [cytosol] + Pyruvate [cytosol]
   Genes: GCF_008726325_1_ASM872632v1_protein_faa_WP_006585019_1 and GCF_022454235_1_ASM2245423v1_protein_faa_WP_006587962_1

3. N-acetylneuraminate proton symport
   N-Acetylneuraminate [extracellular space] + H+ [extracellular space] -> N-Acetylneuraminate [cytosol] + H+ [cytosol]
   Genes: GCF_027584175_1_ASM2758417v1_protein_faa_WP_006585440_1

4. 2 oxoglutarate reversible transport via symport
   2-Oxoglutarate [extracellular space] + H+ [extracellular space] -> 2-Oxoglutarate [cytosol] + H+ [cytosol]
   Genes: GCF_022454995_1_ASM2245499v1_protein_faa_WP_006587881_1

5. L arganine reversible transport via proton symport
   L-Arginine [extracellular space] + H+ [extracellular space] -> L-Arginine [cytosol] + H+ [cytosol]
   Genes: GCF_012029775_1_ASM1202977v1_protein_faa_WP_006584568_1

6. Benzoate transport (diffusion)
   Benzoate [extracellular space] <-> Benzoate [cytosol]
   Genes: none (spontaneous)

7. CO2 transporter via diffusion
   CO2 [extracellular space] <-> CO2 [cytosol]
   Genes: none (spontaneous)

8. Deoxyribose transport via ABC system
   ATP [cytosol] + Deoxyribose [extracellular space] + H2O [cytosol] -> ADP [cytosol] + Deoxyribose [cytosol] + H+ [cytosol] + Phosphate [cytosol]
   Genes: GCF_000162335_1_ASM16233v1_protein_faa_WP_006588169_1 and GCF_027584115_1_ASM2758411v1_protein_faa_WP_006585452_1

9. D lactate transport via proton symport
   H+ [extracellular space] + D-Lactate [extracellular space] -> H+ [cytosol] + D-Lactate [cytosol]
   Genes: GCF_030218705_1_ASM3021870v1_protein_faa_WP_006588763_1

10. Iron  II  transport
   Fe2+ [extracellular space] -> Fe2+ [cytosol]
   Genes: GCF_008727085_1_ASM872708v1_protein_faa_WP_006584764_1 or GCF_011029225_1_ASM1102922v1_protein_faa_WP_006585381_1 or GCF_027160745_1_ASM2716074v1_protein_faa_WP_006584807_1

11. Fructose transport via PEP:Pyr PTS (f6p generating)
   D-Fructose [extracellular space] + Phosphoenolpyruvate [cytosol] -> D-Fructose 6-phosphate [cytosol] + Pyruvate [cytosol]
   Genes: GCF_030218705_1_ASM3021870v1_protein_faa_WP_006585606_1 or (GCF_021495305_1_ASM2149530v1_protein_faa_WP_006585448_1 and GCF_027155805_1_ASM2715580v1_protein_faa_WP_006588740_1)

12. Glyceraldehyde facilitated diffusion
   D-Glyceraldehyde [extracellular space] <-> D-Glyceraldehyde [cytosol]
   Genes: GCF_027160725_1_ASM2716072v1_protein_faa_WP_006588056_1

13. Glycerol transport via channel
   Glycerol [cytosol] <-> Glycerol [extracellular space]
   Genes: GCF_027160725_1_ASM2716072v1_protein_faa_WP_006588056_1

14. Glycine reversible transport via proton symport
   Glycine [extracellular space] + H+ [extracellular space] -> Glycine [cytosol] + H+ [cytosol]
   Genes: GCF_027155915_1_ASM2715591v1_protein_faa_WP_006585652_1

15. Guanine reversible transport via proton symport
   Guanine [extracellular space] + H+ [extracellular space] -> Guanine [cytosol] + H+ [cytosol]
   Genes: GCF_027160725_1_ASM2716072v1_protein_faa_WP_006585362_1

16. H2O transport via diffusion
   H2O [extracellular space] <-> H2O [cytosol]
   Genes: none (spontaneous)

17. Hypoxanthine reversible transport via proton symport
   H+ [extracellular space] + Hypoxanthine [extracellular space] -> H+ [cytosol] + Hypoxanthine [cytosol]
   Genes: GCF_027160725_1_ASM2716072v1_protein_faa_WP_006585362_1

18. Maltose transport in via proton symport
   H+ [extracellular space] + Maltose [extracellular space] -> H+ [cytosol] + Maltose [cytosol]
   Genes: GCF_027584175_1_ASM2758417v1_protein_faa_WP_006585440_1

19. D mannose transport in via proton symport
   H+ [extracellular space] + D-Mannose [extracellular space] -> H+ [cytosol] + D-Mannose [cytosol]
   Genes: GCF_027584175_1_ASM2758417v1_protein_faa_WP_006585440_1

20. Sodium proton antiporter  HNA is 11
   H+ [extracellular space] + Sodium [cytosol] -> H+ [cytosol] + Sodium [extracellular space]
   Genes: GCF_027584175_1_ASM2758417v1_protein_faa_WP_006588291_1 or GCF_030218485_1_ASM3021848v1_protein_faa_WP_006588137_1

21. Pantothenate reversible transport via proton symport
   H+ [extracellular space] + (R)-Pantothenate [extracellular space] -> H+ [cytosol] + (R)-Pantothenate [cytosol]

22. Spermidine transport in via proton antiport
   H+ [extracellular space] + Spermidine [cytosol] -> H+ [cytosol] + Spermidine [extracellular space]
   Genes: GCF_030218705_1_ASM3021870v1_protein_faa_WP_006585298_1

23. Sucrose transport in via proton symport
   H+ [extracellular space] + Sucrose [extracellular space] -> H+ [cytosol] + Sucrose [cytosol]
   Genes: GCF_027584175_1_ASM2758417v1_protein_faa_WP_006585440_1

24. D xylose reversible transport
   D-Xylose [extracellular space] <-> D-Xylose [cytosol]
   Genes: GCF_022456225_1_ASM2245622v1_protein_faa_WP_006585450_1

Boundary reactions, extracellular space, both ways: D Arabinose; Glycolate; Hypoxanthine; Nicotinate; Nicotinamide; Octadecenoate (n-C18:1); L Sorbose C6H12O6.

Boundary reactions, cytosol, both ways: L-Citrulline.

Subsystem: Transport, extracellular